Pathway: Biosynthesis of secondary metabolites - Athene cunicularia (burrowing owl) (part 2 of 2)
KEGG pathway acun01110
Organism: Athene cunicularia (burrowing owl) (Eukaryotes > Animals > Birds > Strigiformes)
Projected from a reference pathway through KEGG orthologs, so not all of it need apply to this organism.
Only part of this genome's gene assignments is listed here.

Further reactions:
  Phosphatidylcholine <=> Phosphatidate. Phosphatidylcholine + H2O <=> Phosphatidate + Choline (R01310, EC 3.1.4.4). Catalysed by phospholipase D1/2: PLD1; phospholipase D3/4: PLD4, PLD3.
  Phosphatidate <=> 1-Acyl-sn-glycerol 3-phosphate. Phosphatidate + CoA <=> 1-Acyl-sn-glycerol 3-phosphate + Acyl-CoA (R02241, EC 2.3.1.51). Catalysed by lysophosphatidate acyltransferase: AGPAT2 (113486557), AGPAT1 (113487198), 113489197; lysocardiolipin and lysophospholipid acyltransferase: LCLAT1 (113478413); lysophospholipid acyltransferase 1/2: MBOAT1 (113476682), MBOAT2 (113478958); lysophosphatidic acid acyltransferase / lysophosphatidylinositol acyltransferase: AGPAT3 (113478176), AGPAT4 (113478338); lysophosphatidiate acyltransferase: AGPAT5 (113477623).
  1,2-Diacyl-sn-glycerol <=> Phosphatidate. ATP + 1,2-Diacyl-sn-glycerol <=> ADP + Phosphatidate (R02240, EC 2.7.1.107). Catalysed by diacylglycerol kinase (ATP): DGKB (113477106), DGKH (113477192), 113480173, DGKZ (113480823), 113483732, DGKD (113483757), DGKE (113486675), DGKQ (113490199), DGKI (113491212).
  Links Triacylglycerol and 1,2-Diacyl-sn-glycerol. Triacylglycerol + CoA <=> 1,2-Diacyl-sn-glycerol + Acyl-CoA (R02251, EC 2.3.1.20). Catalysed by diacylglycerol O-acyltransferase 2: DGAT2 (113481155).
  Phosphatidylcholine <=> (9Z,12Z,15Z)-Octadecatrienoic acid. Phosphatidylcholine + H2O <=> 1-Acyl-sn-glycero-3-phosphocholine + (9Z,12Z,15Z)-Octadecatrienoic acid (R07859, EC 3.1.1.4). Catalysed by secretory phospholipase A2: 113477123, PLA2G12A (113479787), PLA2G12B (113481889), PLA2G10 (113485579), PLA2G1B (113486162), PROCA1 (113487318), 113487842, 113487843, 113487844, 113487873; phospholipase B1, membrane-associated: PLB1 (113477931); cytosolic phospholipase A2: 113480509, 113480512, 113480580, 113480581, 113480582, 113480583, 113480584, 113480746, PLA2G4F (113480878), PLA2G4A (113483072), PLA2G4C (113488417); calcium-independent phospholipase A2: PLA2G6 (113491295).
  Phosphatidylethanolamine <=> 1,2-Diacyl-sn-glycerol. Phosphatidylethanolamine + H2O <=> 1,2-Diacyl-sn-glycerol + Ethanolamine phosphate (R02052, EC 3.1.4.62). Catalysed by sphingomyelin synthase / ceramide phosphoethanolamine synthase / phosphatidylethanolamine phospholipase C: SGMS2 (113479474), SGMS1 (113481877); ceramide phosphoethanolamine synthase / phosphatidylethanolamine phospholipase C: SAMD8 (113481466).
  Phosphatidylethanolamine <=> Phosphatidyl-N-methylethanolamine. S-Adenosyl-L-methionine + Phosphatidylethanolamine <=> S-Adenosyl-L-homocysteine + Phosphatidyl-N-methylethanolamine (R02056, EC 2.1.1.17). Catalysed by phosphatidylethanolamine/phosphatidyl-N-methylethanolamine N-methyltransferase: PEMT (113485683).
  Phosphatidyl-N-methylethanolamine <=> Phosphatidyl-N-dimethylethanolamine. S-Adenosyl-L-methionine + Phosphatidyl-N-methylethanolamine <=> S-Adenosyl-L-homocysteine + Phosphatidyl-N-dimethylethanolamine (R03424, EC 2.1.1.71). Catalysed by phosphatidylethanolamine/phosphatidyl-N-methylethanolamine N-methyltransferase: PEMT.
  Phosphatidyl-N-dimethylethanolamine <=> Phosphatidylcholine. S-Adenosyl-L-methionine + Phosphatidyl-N-dimethylethanolamine <=> S-Adenosyl-L-homocysteine + Phosphatidylcholine (R01320, EC 2.1.1.71). Catalysed by phosphatidylethanolamine/phosphatidyl-N-methylethanolamine N-methyltransferase: PEMT.
  Phosphatidylethanolamine <=> 1,2-Diacyl-sn-glycerol. CDP-ethanolamine + 1,2-Diacyl-sn-glycerol <=> CMP + Phosphatidylethanolamine (R02057, EC 2.7.8.1). Catalysed by ethanolaminephosphotransferase: 113476040, SELENOI (113478317); choline/ethanolamine phosphotransferase: CEPT1 (113489052).
  Phosphatidylserine <=> Phosphatidylethanolamine. Phosphatidylethanolamine + L-Serine <=> Phosphatidylserine + Ethanolamine (R07376, EC 2.7.8.29). Catalysed by phosphatidylserine synthase 2: PTDSS2 (113481175).
  ADP <=> ATP. ATP + NDP <=> ADP + Nucleoside triphosphate (R00331, EC 2.7.4.6). Catalysed by nucleoside-diphosphate kinase: NME7 (113478063), NME3 (113485532), 113486689, 113486690, 113491274; adenylate/nucleoside-diphosphate kinase: AK9 (113477777).
  L-Ornithine <=> L-Glutamate 5-semialdehyde. L-Ornithine + 2-Oxoglutarate <=> L-Glutamate 5-semialdehyde + L-Glutamate (R00667, EC 2.6.1.13). Catalysed by ornithine--oxo-acid transaminase: OAT (113481562).
  L-Glutamate 5-semialdehyde <=> L-Glutamyl 5-phosphate. L-Glutamate 5-semialdehyde + Orthophosphate + NADP+ <=> L-Glutamyl 5-phosphate + NADPH + H+ (R03313, EC 1.2.1.41). Catalysed by delta-1-pyrroline-5-carboxylate synthetase: ALDH18A1.
  L-Ornithine <=> Putrescine. L-Ornithine <=> Putrescine + CO2 (R00670, EC 4.1.1.17). Catalysed by ornithine decarboxylase: ODC1 (113478425).
  N-Methylputrescine <=> 1-Methylpyrrolinium. N-Methylputrescine + Oxygen + H+ <=> 1-Methylpyrrolinium + Hydrogen peroxide + Ammonia (R04027, EC 1.4.3.21). Catalysed by primary-amine oxidase: 113489214.
  S-Adenosylmethioninamine + Putrescine <=> Spermidine. S-Adenosylmethioninamine + Putrescine <=> 5'-Methylthioadenosine + Spermidine (R01920, EC 2.5.1.16). Catalysed by spermidine synthase: SRM (113487932).
  sn-Glycerol 3-phosphate <=> Glycerone phosphate. sn-Glycerol 3-phosphate + NAD+ <=> Glycerone phosphate + NADH + H+ (R00842, EC 1.1.1.8). Catalysed by glycerol-3-phosphate dehydrogenase (NAD+): GPD1L (113476805), 113482407, GPD1 (113491051).
  sn-Glycerol 3-phosphate <=> Glycerone phosphate. sn-Glycerol 3-phosphate + FAD <=> Glycerone phosphate + FADH2 (R00848, EC 1.1.5.3). Catalysed by glycerol-3-phosphate dehydrogenase: GPD2 (113482440).
  sn-Glycerol 3-phosphate <=> 1-Acyl-sn-glycerol 3-phosphate. sn-Glycerol 3-phosphate + Acyl-CoA <=> 1-Acyl-sn-glycerol 3-phosphate + CoA (R00851, EC 2.3.1.15). Catalysed by glycerol-3-phosphate O-acyltransferase 1/2: GPAM (113481490), GPAT2 (113490461); glycerol-3-phosphate O-acyltransferase 3/4: 113479713, 113479808, GPAT4 (113488062).
  D-Ribulose 5-phosphate <=> D-Xylulose 5-phosphate (R01529, EC 5.1.3.1). Catalysed by ribulose-phosphate 3-epimerase: RPE (113482432).
  4-Hydroxy-3-polyprenylbenzoate <=> 3,4-Dihydroxy-5-polyprenylbenzoate. 4-Hydroxy-3-polyprenylbenzoate + 2 Reduced [2Fe-2S] ferredoxin + Oxygen + 2 H+ <=> 3,4-Dihydroxy-5-polyprenylbenzoate + 2 Oxidized [2Fe-2S] ferredoxin + H2O (R08770, EC 1.14.15.45). Catalysed by 4-hydroxy-3-polyprenylbenzoate 5-hydroxylase / 2-methoxy-6-polyprenylphenol 4-hydroxylase: COQ6 (113480568).
  3,4-Dihydroxy-5-polyprenylbenzoate <=> 3-Methoxy-4-hydroxy-5-polyprenylbenzoate. 3,4-Dihydroxy-5-polyprenylbenzoate + S-Adenosyl-L-methionine <=> 3-Methoxy-4-hydroxy-5-polyprenylbenzoate + S-Adenosyl-L-homocysteine (R08771, EC 2.1.1.114). Catalysed by polyprenyldihydroxybenzoate methyltransferase / 3-demethylubiquinol 3-O-methyltransferase: COQ3 (113478599).
  3-Methoxy-4-hydroxy-5-polyprenylbenzoate <=> 2-Polyprenyl-6-methoxyphenol. 3-Methoxy-4-hydroxy-5-polyprenylbenzoate <=> 2-Polyprenyl-6-methoxyphenol + CO2 (R08772, EC 4.1.1.130). Catalysed by 4-hydroxy-3-methoxy-5-polyprenylbenzoate decarboxylase: COQ4 (113486610).
  2-Polyprenyl-6-methoxyphenol <=> 2-Polyprenyl-6-methoxy-1,4-benzoquinone. 2-Polyprenyl-6-methoxyphenol + Oxygen <=> 2-Polyprenyl-6-methoxy-1,4-benzoquinone + H2O (R08773, EC 1.14.13.-). Catalysed by 4-hydroxy-3-polyprenylbenzoate 5-hydroxylase / 2-methoxy-6-polyprenylphenol 4-hydroxylase: COQ6.
  2-Polyprenyl-6-methoxy-1,4-benzoquinone <=> 2-Polyprenyl-3-methyl-6-methoxy-1,4-benzoquinone. 2-Polyprenyl-6-methoxy-1,4-benzoquinone + S-Adenosyl-L-methionine <=> 2-Polyprenyl-3-methyl-6-methoxy-1,4-benzoquinone + S-Adenosyl-L-homocysteine (R08774). Catalysed by 2-methoxy-6-polyprenyl-1,4-benzoquinol methylase: COQ5.
  2-Polyprenyl-3-methyl-6-methoxy-1,4-benzoquinone <=> 2-Polyprenyl-3-methyl-5-hydroxy-6-methoxy-1,4-benzoquinone. 2-Polyprenyl-3-methyl-6-methoxy-1,4-benzoquinone + Reduced acceptor + Oxygen <=> 2-Polyprenyl-3-methyl-5-hydroxy-6-methoxy-1,4-benzoquinone + Acceptor + H2O (R08775, EC 1.14.13.-). Catalysed by 3-demethoxyubiquinol 3-hydroxylase: COQ7.
  2-Polyprenyl-3-methyl-5-hydroxy-6-methoxy-1,4-benzoquinone <=> Ubiquinone. 2-Polyprenyl-3-methyl-5-hydroxy-6-methoxy-1,4-benzoquinone + S-Adenosyl-L-methionine <=> Ubiquinone + S-Adenosyl-L-homocysteine (R08781, EC 2.1.1.64). Catalysed by polyprenyldihydroxybenzoate methyltransferase / 3-demethylubiquinol 3-O-methyltransferase: COQ3.
  2-Polyprenyl-3-methyl-6-methoxy-1,4-benzoquinone <=> 2-Polyprenyl-3-methyl-5-hydroxy-6-methoxy-1,4-benzoquinone. 2-Polyprenyl-3-methyl-6-methoxy-1,4-benzoquinone + NADH + Oxygen <=> 2-Polyprenyl-3-methyl-5-hydroxy-6-methoxy-1,4-benzoquinone + NAD+ + H2O (R13408, EC 1.14.13.253). Catalysed by 3-demethoxyubiquinone 3-hydroxylase (NADH): COQ7.
  D-Fructose 6-phosphate <=> D-Fructose 1,6-bisphosphate. ATP + D-Fructose 6-phosphate <=> ADP + D-Fructose 1,6-bisphosphate (R00756, EC 2.7.1.11). Catalysed by 6-phosphofructokinase 1: PFKP (113476322), PFKL (113483641).
  D-Fructose 1,6-bisphosphate <=> Glycerone phosphate + D-Glyceraldehyde 3-phosphate (R01068, EC 4.1.2.13). Catalysed by fructose-bisphosphate aldolase, class I: ALDOC (113487320), ALDOB (113490249).
  D-Glyceraldehyde 3-phosphate <=> Glycerone phosphate (R01015, EC 5.3.1.1). Catalysed by triosephosphate isomerase (TIM): TPI1 (113476947).
  D-Glyceraldehyde 3-phosphate <=> 3-Phospho-D-glyceroyl phosphate. D-Glyceraldehyde 3-phosphate + Orthophosphate + NAD+ <=> 3-Phospho-D-glyceroyl phosphate + NADH + H+ (R01061, EC 1.2.1.12). Catalysed by glyceraldehyde 3-phosphate dehydrogenase (phosphorylating): GAPDH (113479368).
  D-Glyceraldehyde 3-phosphate + D-Fructose 6-phosphate <=> D-Erythrose 4-phosphate + D-Xylulose 5-phosphate. D-Fructose 6-phosphate + D-Glyceraldehyde 3-phosphate <=> D-Erythrose 4-phosphate + D-Xylulose 5-phosphate (R01067, EC 2.2.1.1). Catalysed by transketolase: TKT (113484750).
  D-Glyceraldehyde 3-phosphate + Sedoheptulose 7-phosphate <=> D-Xylulose 5-phosphate + D-Ribose 5-phosphate. Sedoheptulose 7-phosphate + D-Glyceraldehyde 3-phosphate <=> D-Ribose 5-phosphate + D-Xylulose 5-phosphate (R01641, EC 2.2.1.1). Catalysed by transketolase: TKT.
  D-Ribose 5-phosphate <=> 5-Phospho-alpha-D-ribose 1-diphosphate. ATP + D-Ribose 5-phosphate <=> AMP + 5-Phospho-alpha-D-ribose 1-diphosphate (R01049, EC 2.7.6.1). Catalysed by ribose-phosphate pyrophosphokinase: PRPS1 (113480067), PRPS2 (113484127).
  D-Ribose 5-phosphate <=> D-Ribulose 5-phosphate (R01056, EC 5.3.1.6). Catalysed by ribose 5-phosphate isomerase A: RPIA (113479300).
  D-Glyceraldehyde 3-phosphate + Sedoheptulose 7-phosphate <=> D-Erythrose 4-phosphate + D-Fructose 6-phosphate. Sedoheptulose 7-phosphate + D-Glyceraldehyde 3-phosphate <=> D-Erythrose 4-phosphate + D-Fructose 6-phosphate (R08575, EC 2.2.1.2). Catalysed by transaldolase: TALDO1 (113481033).
  D-Fructose 6-phosphate <=> D-Fructose 1,6-bisphosphate. D-Fructose 1,6-bisphosphate + H2O <=> D-Fructose 6-phosphate + Orthophosphate (R00762, EC 3.1.3.11). Catalysed by fructose-1,6-bisphosphatase I: 113490113, 113490176.
  L-2-Aminoadipate <=> 2-Oxoadipate. L-2-Aminoadipate + 2-Oxoglutarate <=> 2-Oxoadipate + L-Glutamate (R01939, EC 2.6.1.39). Catalysed by kynurenine/2-aminoadipate aminotransferase: AADAT (113479346).
  2-Oxoadipate <=> Glutaryl-CoA. 2-Oxoadipate + CoA + NAD+ <=> Glutaryl-CoA + CO2 + NADH + H+ (R01933, EC 1.2.1.-). Catalysed by dihydrolipoyl dehydrogenase: DLD; 2-oxoglutarate dehydrogenase E2 component (dihydrolipoamide succinyltransferase): DLST; 2-oxoadipate dehydrogenase E1 component: DHTKD1 (113491537).
  L-2-Aminoadipate 6-semialdehyde <=> N6-(L-1,3-Dicarboxypropyl)-L-lysine. N6-(L-1,3-Dicarboxypropyl)-L-lysine + NAD+ + H2O <=> L-Glutamate + L-2-Aminoadipate 6-semialdehyde + NADH + H+ (R02313, EC 1.5.1.9). Catalysed by alpha-aminoadipic semialdehyde synthase: AASS (113490507).
  N6-(L-1,3-Dicarboxypropyl)-L-lysine <=> L-Lysine. N6-(L-1,3-Dicarboxypropyl)-L-lysine + NADP+ + H2O <=> L-Lysine + 2-Oxoglutarate + NADPH + H+ (R00716, EC 1.5.1.8). Catalysed by alpha-aminoadipic semialdehyde synthase: AASS.
  L-2-Aminoadipate <=> L-2-Aminoadipate 6-semialdehyde. L-2-Aminoadipate 6-semialdehyde + NAD+ + H2O <=> L-2-Aminoadipate + NADH + H+ (R03102, EC 1.2.1.31). Catalysed by aldehyde dehydrogenase family 7 member A1: ALDH7A1.
  L-2-Aminoadipate <=> L-2-Aminoadipate 6-semialdehyde. L-2-Aminoadipate 6-semialdehyde + NADP+ + H2O <=> L-2-Aminoadipate + NADPH + H+ (R03103, EC 1.2.1.31). Catalysed by aldehyde dehydrogenase family 7 member A1: ALDH7A1.
  Cephalosporin C <=> (7R)-7-(5-Carboxy-5-oxopentanoyl)aminocephalosporinate. Cephalosporin C + H2O + Oxygen <=> (7R)-7-(5-Carboxy-5-oxopentanoyl)aminocephalosporinate + Ammonia + Hydrogen peroxide (R07400, EC 1.4.3.3). Catalysed by D-amino-acid oxidase: DAO (113486029).
  S-Adenosyl-L-methionine <=> S-Adenosylmethioninamine. S-Adenosyl-L-methionine + H+ <=> S-Adenosylmethioninamine + CO2 (R00178, EC 4.1.1.50). Catalysed by S-adenosylmethionine decarboxylase: AMD1 (113478060).
  L-Arginine <=> Urea + L-Ornithine. L-Arginine + H2O <=> L-Ornithine + Urea (R00551, EC 3.5.3.1). Catalysed by arginase: ARG2 (113480496).
  L-Arginine <=> L-Citrulline. 2 L-Arginine + 4 Oxygen + 3 NADPH + 3 H+ <=> 2 Nitric oxide + 2 L-Citrulline + 3 NADP+ + 4 H2O (R00557, EC 1.14.13.39). Catalysed by nitric-oxide synthase, brain: NOS1 (113486129); nitric-oxide synthase, inducible: NOS2 (113487234).
  L-Arginine <=> Agmatine. L-Arginine <=> Agmatine + CO2 (R00566, EC 4.1.1.19). Catalysed by arginine decarboxylase: AZIN2 (113488237).
  Propanoyl-CoA <=> (S)-Methylmalonyl-CoA. ATP + Propanoyl-CoA + HCO3- <=> ADP + Orthophosphate + (S)-Methylmalonyl-CoA (R01859, EC 6.4.1.3). Catalysed by propionyl-CoA carboxylase alpha subunit: PCCA (113477051); propionyl-CoA carboxylase beta subunit: PCCB (113483668).
  Isocitrate <=> 2-Oxoglutarate. Isocitrate + NAD+ <=> 2-Oxoglutarate + CO2 + NADH + H+ (R00709, EC 1.1.1.41). Catalysed by isocitrate dehydrogenase (NAD+): IDH3A (113483824), IDH3B (113490540).
  Isocitrate <=> Oxalosuccinate. Isocitrate + NADP+ <=> Oxalosuccinate + NADPH + H+ (R01899, EC 1.1.1.42). Catalysed by isocitrate dehydrogenase: IDH1 (113482534).
  Oxalosuccinate <=> 2-Oxoglutarate. Oxalosuccinate <=> 2-Oxoglutarate + CO2 (R00268, EC 1.1.1.42). Catalysed by isocitrate dehydrogenase: IDH1.
  (S)-Malate <=> Fumarate. (S)-Malate <=> Fumarate + H2O (R01082, EC 4.2.1.2). Catalysed by fumarate hydratase, class II: FH (113476077).
  D-Glucose 1-phosphate <=> alpha-D-Glucose 6-phosphate (R00959, EC 5.4.2.2). Catalysed by phosphoglucomutase: PGM1 (113482757); phosphoglucomutase / phosphopentomutase: PGM2 (113479201).
  alpha-D-Glucose 6-phosphate <=> beta-D-Glucose 6-phosphate (R02739, EC 5.3.1.9). Catalysed by glucose-6-phosphate isomerase: GPI (113484528).
  beta-D-Glucose 6-phosphate <=> D-Glucono-1,5-lactone 6-phosphate. beta-D-Glucose 6-phosphate + NADP+ <=> D-Glucono-1,5-lactone 6-phosphate + NADPH + H+ (R02736, EC 1.1.1.363, 1.1.1.49). Catalysed by hexose-6-phosphate dehydrogenase: H6PD (113487806).
  D-Glucono-1,5-lactone 6-phosphate <=> 6-Phospho-D-gluconate. D-Glucono-1,5-lactone 6-phosphate + H2O <=> 6-Phospho-D-gluconate (R02035, EC 3.1.1.31). Catalysed by hexose-6-phosphate dehydrogenase: H6PD.
  6-Phospho-D-gluconate <=> D-Ribulose 5-phosphate. 6-Phospho-D-gluconate + NADP+ <=> D-Ribulose 5-phosphate + CO2 + NADPH + H+ (R01528, EC 1.1.1.44). Catalysed by 6-phosphogluconate dehydrogenase: PGD (113487730).
  6-Phospho-D-gluconate <=> D-Ribulose 5-phosphate. 6-Phospho-D-gluconate + NAD+ <=> D-Ribulose 5-phosphate + CO2 + NADH + H+ (R10221, EC 1.1.1.343). Catalysed by 6-phosphogluconate dehydrogenase: PGD.
  alpha-D-Glucose 6-phosphate <=> beta-D-Fructose 6-phosphate (R02740, EC 5.3.1.9). Catalysed by glucose-6-phosphate isomerase: GPI.
  alpha-D-Glucose 6-phosphate <=> D-Fructose 6-phosphate (R13199, EC 5.3.1.9). Catalysed by glucose-6-phosphate isomerase: GPI.
  D-Glucose 1-phosphate <=> D-Glucose 6-phosphate (R08639, EC 5.4.2.2). Catalysed by phosphoglucomutase: PGM1.
  D-Glucose 6-phosphate <=> D-Glucose. ATP + D-Glucose <=> ADP + D-Glucose 6-phosphate (R00299, EC 2.7.1.1). Catalysed by hexokinase: 113481846, 113481931, HK3 (113485282), 113488065.
  D-Glucono-1,5-lactone <=> D-Gluconic acid. D-Glucono-1,5-lactone + H2O <=> D-Gluconic acid (R01519, EC 3.1.1.17). Catalysed by gluconolactonase: 113478664, 113481550.
  D-Gluconic acid <=> 6-Phospho-D-gluconate. ATP + D-Gluconic acid <=> ADP + 6-Phospho-D-gluconate (R01737, EC 2.7.1.12). Catalysed by gluconokinase: IDNK (113490065).
  D-Glucose 6-phosphate <=> D-Glucose. D-Glucose 6-phosphate + H2O <=> D-Glucose + Orthophosphate (R00303, EC 3.1.3.9). Catalysed by glucose-6-phosphatase: G6PC2 (113482235), G6PC1 (113489216), G6PC3 (113490602).
  D-Glucose 6-phosphate <=> D-Fructose 6-phosphate (R00771, EC 5.3.1.9). Catalysed by glucose-6-phosphate isomerase: GPI.
  1D-myo-Inositol 3-phosphate <=> myo-Inositol. 1D-myo-Inositol 3-phosphate + H2O <=> myo-Inositol + Orthophosphate (R01187, EC 3.1.3.25). Catalysed by myo-inositol-1(or 4)-monophosphatase: IMPA2 (113476102), IMPA1 (113476472).
  Starch <=> D-Glucose 1-phosphate. Starch + Orthophosphate <=> Amylose + D-Glucose 1-phosphate (R02111, EC 2.4.1.1). Catalysed by glycogen phosphorylase: PYGB (113478816), PYGL (113480391); glycogen debranching enzyme: AGL (113482581).
  Starch <=> Maltose + Dextrin. Starch <=> Dextrin + Maltose (R02112, EC 3.2.1.1). Catalysed by alpha-amylase: 113482988.
  Maltodextrin <=> Maltose. Maltodextrin + H2O <=> Maltose (R11262, EC 3.2.1.1). Catalysed by alpha-amylase: 113482988.
  Succinate <=> Succinyl-CoA. GTP + Succinate + CoA <=> GDP + Orthophosphate + Succinyl-CoA (R00432, EC 6.2.1.4). Catalysed by succinyl-CoA synthetase alpha subunit: SUCLG1 (113479309); succinyl-CoA synthetase beta subunit: SUCLA2 (113478187), SUCLG2 (113484966).
  Succinate <=> Succinyl-CoA. ITP + Succinate + CoA <=> IDP + Orthophosphate + Succinyl-CoA (R00727, EC 6.2.1.4). Catalysed by succinyl-CoA synthetase alpha subunit: SUCLG1; succinyl-CoA synthetase beta subunit: SUCLA2, SUCLG2.
  Succinate <=> Fumarate. Quinone + Succinate <=> Hydroquinone + Fumarate (R02164, EC 1.3.5.1). Catalysed by succinate dehydrogenase (ubiquinone) flavoprotein subunit: SDHA (113476078); succinate dehydrogenase (ubiquinone) iron-sulfur subunit: SDHB (113487958); succinate dehydrogenase (ubiquinone) cytochrome b560 subunit: SDHC (113490707); succinate dehydrogenase (ubiquinone) membrane anchor subunit: SDHD (113488451).
  L-Threonine <=> 2-Oxobutanoate. L-Threonine <=> 2-Oxobutanoate + Ammonia (R00996, EC 4.3.1.19). Catalysed by threonine dehydratase: 113483363; L-serine/L-threonine ammonia-lyase: SDSL.
  Fe-coproporphyrin III <=> Coproporphyrin III. Fe-coproporphyrin III + 2 H+ <=> Coproporphyrin III + Fe2+ (R11329, EC 4.99.1.9). Catalysed by protoporphyrin/coproporphyrin ferrochelatase: FECH.
  Aminofructose 6-phosphate <=> Iminoerythrose 4-phosphate. Aminofructose 6-phosphate + D-Ribose 5-phosphate <=> Iminoerythrose 4-phosphate + Sedoheptulose 7-phosphate (R06590, EC 2.2.1.1). Catalysed by transketolase: TKT.
  Cadaverine <=> 5-Aminopentanal. Cadaverine + H2O + Oxygen <=> 5-Aminopentanal + Ammonia + Hydrogen peroxide (R06740, EC 1.4.3.21). Catalysed by primary-amine oxidase: 113489214.
  AMP <=> ADP. ADP + H2O <=> AMP + Orthophosphate (R00122, EC 3.6.1.5). Catalysed by apyrase: ENTPD3, ENTPD1, 113486479.
  AMP <=> ADP. ATP + AMP <=> 2 ADP (R00127, EC 2.7.4.3). Catalysed by adenylate kinase: AK7 (113480371), AK5 (113483110), AK1 (113486387), AK8 (113486660), AK2 (113488239); adenylate kinase: AK6 (113490315); adenylate/nucleoside-diphosphate kinase: AK9.
  AMP <=> IMP. AMP + H2O <=> IMP + Ammonia (R00181, EC 3.5.4.6). Catalysed by AMP deaminase: AMPD3 (113481324).
  IMP <=> 1-(5'-Phosphoribosyl)-5-formamido-4-imidazolecarboxamide. IMP + H2O <=> 1-(5'-Phosphoribosyl)-5-formamido-4-imidazolecarboxamide (R01127, EC 3.5.4.10). Catalysed by phosphoribosylaminoimidazolecarboxamide formyltransferase / IMP cyclohydrolase: ATIC (113482081).
  IMP <=> Xanthosine 5'-phosphate. IMP + NAD+ + H2O <=> Xanthosine 5'-phosphate + NADH + H+ (R01130, EC 1.1.1.205). Catalysed by IMP dehydrogenase: IMPDH2 (113484860).
  Xanthosine 5'-phosphate <=> Xanthine. Xanthosine 5'-phosphate + Diphosphate <=> Xanthine + 5-Phospho-alpha-D-ribose 1-diphosphate (R02142, EC 2.4.2.8). Catalysed by hypoxanthine phosphoribosyltransferase: HPRT1 (113480185), 113484262.
  Xanthosine 5'-phosphate <=> Xanthosine. Xanthosine 5'-phosphate + H2O <=> Xanthosine + Orthophosphate (R02719, EC 3.1.3.5). Catalysed by 5'-nucleotidase: 113478938, 113481189, NT5C2 (113481519), NT5M (113485775), NT5C (113486743), NT5C1A (113488326); 5'-nucleotidase: NT5E (113477697).
  Xanthosine <=> Xanthine. Xanthosine + Orthophosphate <=> Xanthine + alpha-D-Ribose 1-phosphate (R02297, EC 2.4.2.1). Catalysed by purine-nucleoside phosphorylase: PNP (113484265).
  AMP <=> ADP. Nucleoside triphosphate + AMP <=> NDP + ADP (R00333, EC 2.7.4.10). Catalysed by nucleoside-triphosphate--adenylate kinase: AK3 (113490367).
  L-Asparagine <=> L-Aspartate. L-Asparagine + H2O <=> L-Aspartate + Ammonia (R00485, EC 3.5.1.1). Catalysed by L-asparaginase / beta-aspartyl-peptidase: ASRGL1 (113478281).
  Sulfate <=> Adenylyl sulfate. ATP + Sulfate <=> Diphosphate + Adenylyl sulfate (R00529, EC 2.7.7.4). Catalysed by 3'-phosphoadenosine 5'-phosphosulfate synthase: PAPSS1 (113479522), PAPSS2 (113481832).
  L-Asparagine <=> L-Aspartate. ATP + L-Aspartate + L-Glutamine + H2O <=> AMP + Diphosphate + L-Asparagine + L-Glutamate (R00578, EC 6.3.5.4). Catalysed by asparagine synthase (glutamine-hydrolysing): ASNS (113477025).
  N-Acetylornithine <=> L-Ornithine. N-Acetylornithine + H2O <=> Acetate + L-Ornithine (R00669, EC 3.5.1.14). Catalysed by aminoacylase: ACY1 (113484690).
  (S)-Lactate <=> Pyruvate. (S)-Lactate + NAD+ <=> Pyruvate + NADH + H+ (R00703, EC 1.1.1.27). Catalysed by L-lactate dehydrogenase: 113480994, LDHB (113489476).
  Ethanol <=> Acetaldehyde. Ethanol + NADP+ <=> Acetaldehyde + NADPH + H+ (R00746, EC 1.1.1.2). Catalysed by alcohol dehydrogenase (NADP+): AKR1A1 (113482955).
  Ethanol <=> Acetaldehyde. Ethanol + NAD+ <=> Acetaldehyde + NADH + H+ (R00754, EC 1.1.1.1). Catalysed by S-(hydroxymethyl)glutathione dehydrogenase / alcohol dehydrogenase: 113479541; alcohol dehydrogenase 1/7: 113479683, 113479684, 113479748.
  5-Phosphoribosylamine <=> 5-Phospho-alpha-D-ribose 1-diphosphate. 5-Phosphoribosylamine + Diphosphate + L-Glutamate <=> L-Glutamine + 5-Phospho-alpha-D-ribose 1-diphosphate + H2O (R01072, EC 2.4.2.14). Catalysed by amidophosphoribosyltransferase: PPAT (113479227).
  L-Leucine <=> 4-Methyl-2-oxopentanoate. L-Leucine + 2-Oxoglutarate <=> 4-Methyl-2-oxopentanoate + L-Glutamate (R01090, EC 2.6.1.42). Catalysed by branched-chain amino acid aminotransferase: BCAT1.
  Butanoyl-CoA <=> Crotonoyl-CoA. Butanoyl-CoA + FAD <=> FADH2 + Crotonoyl-CoA (R01175, EC 1.3.3.6, 1.3.8.1, 1.3.8.7). Catalysed by acyl-CoA oxidase: ACOX3, ACOX1; butyryl-CoA dehydrogenase: ACADS (113486201); acyl-CoA dehydrogenase: ACADM (113483021); short-chain 2-methylacyl-CoA dehydrogenase: ACADSB (113481576).
  alpha-D-Glucose <=> beta-D-Glucose (R01602, EC 5.1.3.3). Catalysed by aldose 1-epimerase: GALM (113478182).
  beta-D-Glucose <=> beta-D-Glucose 6-phosphate. ATP + beta-D-Glucose <=> ADP + beta-D-Glucose 6-phosphate (R01600, EC 2.7.1.1). Catalysed by hexokinase: 113481846, 113481931, HK3, 113488065.
  beta-D-Glucose <=> beta-D-Glucose 6-phosphate. beta-D-Glucose + ADP <=> beta-D-Glucose 6-phosphate + AMP (R09086, EC 2.7.1.147). Catalysed by ADP-dependent glucokinase: ADPGK (113483794).
  alpha-D-Glucose <=> alpha-D-Glucose 6-phosphate. ATP + alpha-D-Glucose <=> ADP + alpha-D-Glucose 6-phosphate (R01786, EC 2.7.1.1). Catalysed by hexokinase: 113481846, 113481931, HK3, 113488065.
  (S)-3-Hydroxybutanoyl-CoA <=> Acetoacetyl-CoA. (S)-3-Hydroxybutanoyl-CoA + NAD+ <=> Acetoacetyl-CoA + NADH + H+ (R01975, EC 1.1.1.35). Catalysed by 3-hydroxyacyl-CoA dehydrogenase: HADH (113479674); enoyl-CoA hydratase / 3-hydroxyacyl-CoA dehydrogenase / 3,2-trans-enoyl-CoA isomerase: EHHADH (113483679).
  2-Hexaprenyl-3-methyl-5-hydroxy-6-methoxy-1,4-benzoquinone <=> Ubiquinone-6. 2-Hexaprenyl-3-methyl-5-hydroxy-6-methoxy-1,4-benzoquinone + S-Adenosyl-L-methionine <=> Ubiquinone-6 + S-Adenosyl-L-homocysteine (R02175, EC 2.1.1.64). Catalysed by polyprenyldihydroxybenzoate methyltransferase / 3-demethylubiquinol 3-O-methyltransferase: COQ3.
  Bilirubin <=> Bilirubin beta-diglucuronide. 2 UDP-glucuronate + Bilirubin <=> 2 UDP + Bilirubin beta-diglucuronide (R02389, EC 2.4.1.17). Catalysed by glucuronosyltransferase: 113479846, 113482056.
  Bilirubin beta-diglucuronide <=> D-Urobilinogen. Bilirubin beta-diglucuronide + 2 H2O + 3 Reduced acceptor <=> D-Urobilinogen + 2 D-Glucuronate + 3 Acceptor (R04979, EC 3.2.1.31). Catalysed by beta-glucuronidase: GUSB (113487085).
  Bilirubin <=> Biliverdin. Bilirubin + NAD+ <=> Biliverdin + NADH + H+ (R02391, EC 1.3.1.24). Catalysed by biliverdin reductase: BLVRA (113477524).
  Bilirubin <=> Biliverdin. Bilirubin + NADP+ <=> Biliverdin + NADPH + H+ (R02393, EC 1.3.1.24). Catalysed by biliverdin reductase: BLVRA.
  Long-chain acyl-CoA <=> Long-chain fatty acid. Long-chain acyl-CoA + H2O <=> Long-chain fatty acid + CoA (R09450, EC 3.1.2.2). Catalysed by acyl-coenzyme A thioesterase 1/2/4: 113480343; acyl-coenzyme A thioesterase 7: ACOT7 (113487926).
  Long-chain acyl-CoA <=> Long-chain alcohol. Long-chain acyl-CoA + 2 NADPH + 2 H+ <=> Long-chain alcohol + 2 NADP+ + CoA (R10104, EC 1.2.1.84). Catalysed by alcohol-forming fatty acyl-CoA reductase: FAR1 (113481277), FAR2 (113490626).
  (S)-3-Hydroxybutanoyl-CoA <=> Crotonoyl-CoA. (S)-3-Hydroxybutanoyl-CoA <=> Crotonoyl-CoA + H2O (R03026, EC 4.2.1.17). Catalysed by enoyl-CoA hydratase / 3-hydroxyacyl-CoA dehydrogenase / 3,2-trans-enoyl-CoA isomerase: EHHADH; enoyl-CoA hydratase / long-chain 3-hydroxyacyl-CoA dehydrogenase: HADHA (113478819).
  (S)-2-Methylbutanoyl-CoA <=> 2-Methylbut-2-enoyl-CoA. (S)-2-Methylbutanoyl-CoA + Acceptor <=> 2-Methylbut-2-enoyl-CoA + Reduced acceptor (R03172, EC 1.3.8.1, 1.3.8.5, 1.3.8.7). Catalysed by butyryl-CoA dehydrogenase: ACADS; acyl-CoA dehydrogenase: ACADM; short-chain 2-methylacyl-CoA dehydrogenase: ACADSB.
  Links (S)-2-Methylbutanoyl-CoA and CoA. (S)-2-Methylbutanoyl-CoA + Enzyme N6-(dihydrolipoyl)lysine <=> CoA + [Dihydrolipoyllysine-residue (2-methylpropanoyl)transferase] S-(2-methylbutanoyl)dihydrolipoyllysine (R03174, EC 2.3.1.168). Catalysed by 2-oxoisovalerate dehydrogenase E2 component (dihydrolipoyl transacylase): DBT (113483025).
  Calcidiol <=> Vitamin D3. Calcidiol + [Oxidized NADPH---hemoprotein reductase] + H2O <=> Vitamin D3 + [Reduced NADPH---hemoprotein reductase] + Oxygen (R03611, EC 1.14.14.24). Catalysed by vitamin D 25-hydroxylase: 113481193.
  5-Phosphoribosylamine <=> 5'-Phosphoribosylglycinamide. ATP + 5-Phosphoribosylamine + Glycine <=> ADP + Orthophosphate + 5'-Phosphoribosylglycinamide (R04144, EC 6.3.4.13). Catalysed by phosphoribosylamine--glycine ligase / phosphoribosylglycinamide formyltransferase / phosphoribosylformylglycinamidine cyclo-ligase: GART (113479892), 113485589.
  5'-Phosphoribosylglycinamide <=> 5'-Phosphoribosyl-N-formylglycinamide. 10-Formyltetrahydrofolate + 5'-Phosphoribosylglycinamide <=> Tetrahydrofolate + 5'-Phosphoribosyl-N-formylglycinamide (R04325, EC 2.1.2.2). Catalysed by phosphoribosylamine--glycine ligase / phosphoribosylglycinamide formyltransferase / phosphoribosylformylglycinamidine cyclo-ligase: GART, 113485589.
  2-(Formamido)-N1-(5'-phosphoribosyl)acetamidine <=> Aminoimidazole ribotide. ATP + 2-(Formamido)-N1-(5'-phosphoribosyl)acetamidine <=> ADP + Orthophosphate + Aminoimidazole ribotide (R04208, EC 6.3.3.1). Catalysed by phosphoribosylamine--glycine ligase / phosphoribosylglycinamide formyltransferase / phosphoribosylformylglycinamidine cyclo-ligase: GART, 113485589.
  1-(5-Phospho-D-ribosyl)-5-amino-4-imidazolecarboxylate <=> Aminoimidazole ribotide. 1-(5-Phospho-D-ribosyl)-5-amino-4-imidazolecarboxylate <=> Aminoimidazole ribotide + CO2 (R04209, EC 4.1.1.21). Catalysed by phosphoribosylaminoimidazole carboxylase / phosphoribosylaminoimidazole-succinocarboxamide synthase: 113479039, PAICS (113479040).
  1-(5-Phospho-D-ribosyl)-5-amino-4-imidazolecarboxylate <=> 1-(5'-Phosphoribosyl)-5-amino-4-(N-succinocarboxamide)-imidazole. ATP + 1-(5-Phospho-D-ribosyl)-5-amino-4-imidazolecarboxylate + L-Aspartate <=> ADP + Orthophosphate + 1-(5'-Phosphoribosyl)-5-amino-4-(N-succinocarboxamide)-imidazole (R04591, EC 6.3.2.6). Catalysed by phosphoribosylaminoimidazole carboxylase / phosphoribosylaminoimidazole-succinocarboxamide synthase: 113479039, PAICS.
  1-(5'-Phosphoribosyl)-5-amino-4-(N-succinocarboxamide)-imidazole <=> 1-(5'-Phosphoribosyl)-5-amino-4-imidazolecarboxamide. 1-(5'-Phosphoribosyl)-5-amino-4-(N-succinocarboxamide)-imidazole <=> Fumarate + 1-(5'-Phosphoribosyl)-5-amino-4-imidazolecarboxamide (R04559, EC 4.3.2.2). Catalysed by adenylosuccinate lyase: ADSL (113475873).
  1-(5'-Phosphoribosyl)-5-amino-4-imidazolecarboxamide <=> 1-(5'-Phosphoribosyl)-5-formamido-4-imidazolecarboxamide. 10-Formyltetrahydrofolate + 1-(5'-Phosphoribosyl)-5-amino-4-imidazolecarboxamide <=> Tetrahydrofolate + 1-(5'-Phosphoribosyl)-5-formamido-4-imidazolecarboxamide (R04560, EC 2.1.2.3). Catalysed by phosphoribosylaminoimidazolecarboxamide formyltransferase / IMP cyclohydrolase: ATIC.
  (2S,3S)-3-Hydroxy-2-methylbutanoyl-CoA <=> 2-Methylacetoacetyl-CoA. (2S,3S)-3-Hydroxy-2-methylbutanoyl-CoA + NAD+ <=> 2-Methylacetoacetyl-CoA + NADH + H+ (R04203, EC 1.1.1.35). Catalysed by 3-hydroxyacyl-CoA dehydrogenase: HADH; enoyl-CoA hydratase / 3-hydroxyacyl-CoA dehydrogenase / 3,2-trans-enoyl-CoA isomerase: EHHADH.
  (2S,3S)-3-Hydroxy-2-methylbutanoyl-CoA <=> 2-Methylbut-2-enoyl-CoA. (2S,3S)-3-Hydroxy-2-methylbutanoyl-CoA <=> 2-Methylbut-2-enoyl-CoA + H2O (R04204, EC 4.2.1.17). Catalysed by enoyl-CoA hydratase / 3-hydroxyacyl-CoA dehydrogenase / 3,2-trans-enoyl-CoA isomerase: EHHADH; enoyl-CoA hydratase / long-chain 3-hydroxyacyl-CoA dehydrogenase: HADHA.
  Lathosterol <=> 7-Dehydrocholesterol. Lathosterol + 2 Ferrocytochrome b5 + Oxygen + 2 H+ <=> 7-Dehydrocholesterol + 2 Ferricytochrome b5 + 2 H2O (R07215, EC 1.14.19.20). Catalysed by Delta7-sterol 5-desaturase: SC5D.
  1,7-Dimethylxanthine <=> 1,7-Dimethyluric acid. 1,7-Dimethylxanthine + Oxygen + H2O <=> 1,7-Dimethyluric acid + Hydrogen peroxide (R07977, EC 1.17.3.2). Catalysed by xanthine dehydrogenase/oxidase: XDH (113478412).
  alpha-D-Glucose <=> alpha-D-Glucose 6-phosphate. alpha-D-Glucose + ADP <=> alpha-D-Glucose 6-phosphate + AMP (R09085, EC 2.7.1.147). Catalysed by ADP-dependent glucokinase: ADPGK.
  Very-long-chain (3R)-3-hydroxyacyl-CoA <=> Very-long-chain 3-oxoacyl-CoA. Very-long-chain (3R)-3-hydroxyacyl-CoA + NADP+ <=> Very-long-chain 3-oxoacyl-CoA + NADPH + H+ (R10826, EC 1.1.1.330). Catalysed by 17beta-estradiol 17-dehydrogenase / very-long-chain 3-oxoacyl-CoA reductase: HSD17B12 (113481381).
  Very-long-chain (3R)-3-hydroxyacyl-CoA <=> Very-long-chain trans-2,3-dehydroacyl-CoA. Very-long-chain (3R)-3-hydroxyacyl-CoA <=> Very-long-chain trans-2,3-dehydroacyl-CoA + H2O (R10827, EC 4.2.1.134). Catalysed by very-long-chain (3R)-3-hydroxyacyl-CoA dehydratase: HACD1 (113476743), HACD2 (113481992), HACD3 (113483772), HACD4 (113490156).
  Very-long-chain trans-2,3-dehydroacyl-CoA <=> Very-long-chain acyl-CoA. Very-long-chain acyl-CoA + NADP+ <=> Very-long-chain trans-2,3-dehydroacyl-CoA + NADPH + H+ (R10828, EC 1.3.1.93). Catalysed by very-long-chain enoyl-CoA reductase: TECR (113482866).
  UDP-glucose <=> D-Glucose 1-phosphate. UDP-glucose + H2O <=> UMP + D-Glucose 1-phosphate (R00287, EC 3.6.1.9). Catalysed by ectonucleotide pyrophosphatase/phosphodiesterase family member 1/3: ENPP3 (113477616), ENPP1 (113477855).
  UDP-glucose <=> D-Glucose 1-phosphate. UTP + D-Glucose 1-phosphate <=> Diphosphate + UDP-glucose (R00289, EC 2.7.7.9). Catalysed by UTP--glucose-1-phosphate uridylyltransferase: UGP2 (113477730).
  UDP-glucose <=> Amylose. UDP-glucose + Amylose <=> UDP + Amylose (R00292, EC 2.4.1.11). Catalysed by glycogen synthase: GYS2 (113489242); glycogenin: GYG2 (113480689), GYG1 (113483505).
  D-Fructose <=> D-Fructose 6-phosphate. ATP + D-Fructose <=> ADP + D-Fructose 6-phosphate (R00760, EC 2.7.1.1). Catalysed by hexokinase: 113481846, 113481931, HK3, 113488065.
  Sucrose <=> D-Fructose. Sucrose + H2O <=> D-Fructose + D-Glucose (R00801, EC 3.2.1.20). Catalysed by alpha-glucosidase: 113491238; maltase-glucoamylase: SI (113483417); lysosomal alpha-glucosidase: 113485633; neutral alpha-glucosidase C: GANC (113480541).
  (S)-3-Methyl-2-oxopentanoic acid + Enzyme N6-(lipoyl)lysine <=> [Dihydrolipoyllysine-residue (2-methylpropanoyl)transferase] S-(2-methylbutanoyl)dihydrolipoyllysine + CO2 (R04225, EC 1.2.4.4). Catalysed by 2-oxoisovalerate dehydrogenase E1 component subunit beta: BCKDHB (113478223).
  Episterol + 2 Ferrocytochrome b5 + Oxygen + 2 H+ <=> 5,7,24(28)-Ergostatrienol + 2 Ferricytochrome b5 + 2 H2O (R07505). Catalysed by Delta7-sterol 5-desaturase: SC5D.
  Enzyme N6-(dihydrolipoyl)lysine + NAD+ <=> Enzyme N6-(lipoyl)lysine + NADH + H+ (R07618, EC 1.8.1.4). Catalysed by dihydrolipoyl dehydrogenase: DLD.

Other genes on the map:
  PDHX (113481162): dihydrolipoamide dehydrogenase-binding protein of pyruvate dehydrogenase complex [K13997]
  BPNT2 (113476533): Golgi-resident PAP phosphatase [K15759; EC 3.1.3.7]
